# De Novo Triacylglycerol Biosynthesis TG(i-21:0/a-13:0/i-22:0) (SMP0104086, PW105126)

Organism: Mus musculus
Category: Metabolic

## Description
A triglyceride (TG, triacylglycerol, TAG, or triacylglyceride) is an ester derived from glycerol and three fatty acids. Triglycerides are the main constituents of body fat in humans and other animals, as well as vegetable fat. They are also present in the blood to enable the bidirectional transference of adipose fat and blood glucose from the liver, and are a major component of human skin oils (Wikipedia). De novo biosynthesis of triglycerides is also known as the phosphatidic acid pathway, and it is mainly associated with the liver and adipose tissue. All membrane-localized enzymes are coloured dark green in the image. First, dihydroxyacetone phosphate (or glycerone phosphate) from glycolysis is used by the cytosolic enzyme glycerol-3-phosphate dehydrogenase [NAD(+)] to synthesize sn-glycerol 3-phosphate. Second, the mitochondrial outer membrane enzyme glycerol-3-phosphate acyltransferase esterifies an acyl-group to the sn-1 position of sn-glycerol 3-phosphate to form 1-acyl-sn-glycerol 3-phosphate (lysophosphatidic acid or LPA). The next three steps are localized to the endoplasmic reticulum membrane. The enzyme 1-acyl-sn-glycerol-3-phosphate acyltransferase converts LPA into phosphatidic acid (1,2-diacyl-sn-glycerol 3-phosphate) by esterifying an acyl-group to the sn-2 position of the glycerol backbone. Next, magnesium-dependent phosphatidate phosphatase catalyzes the conversion of phosphatidic acid into diacylglycerol. Last, the enzyme diacylglycerol O-acyltransferase synthesizes triacylglycerol from diacylglycerol and a fatty acyl-CoA.

## Reactions and transport
1. NADH + Dihydroxyacetone phosphate + Hydrogen Ion => NAD + Glycerol 3-phosphate; catalysed by Glycerol-3-phosphate dehydrogenase [NAD(+)], cytoplasmic (Gpd1)
2. Isoheneicosanoyl-CoA + Glycerol 3-phosphate => Coenzyme A + LPA(i-21:0/0:0); catalysed by Glycerol-3-phosphate acyltransferase 1, mitochondrial (Gpam)
3. Transport: LPA(i-21:0/0:0) [Mitochondrial Outer Membrane] => LPA(i-21:0/0:0) [Endoplasmic Reticulum Membrane]
4. Anteisotridecanoyl-CoA + LPA(i-21:0/0:0) => Coenzyme A + PA(i-21:0/a-13:0); catalysed by 1-acyl-sn-glycerol-3-phosphate acyltransferase beta (Agpat2)
5. Water + PA(i-21:0/a-13:0) => DG(i-21:0/a-13:0/0:0) + Phosphate; catalysed by Phosphatidate phosphatase LPIN1 (Lpin1)
6. DG(i-21:0/a-13:0/0:0) + Isodocosanoyl-CoA => Coenzyme A + TG(i-21:0/a-13:0/i-22:0); catalysed by Diacylglycerol O-acyltransferase 1 (Dgat1)

## Linked pathways
Glycolysis via Dihydroxyacetone phosphate

## Proteins
Diacylglycerol O-acyltransferase 1 (Dgat1, Q9Z2A7); Glycerol-3-phosphate acyltransferase 1, mitochondrial (Gpam, Q61586); Phosphatidate phosphatase LPIN1 (Lpin1, Q91ZP3); 1-acyl-sn-glycerol-3-phosphate acyltransferase beta (Agpat2, Q8K3K7); Glycerol-3-phosphate dehydrogenase [NAD(+)], cytoplasmic (Gpd1, P13707)

## Metabolites
Anteisotridecanoyl-CoA; Coenzyme A; DG(i-21:0/a-13:0/0:0); Dihydroxyacetone phosphate; Glycerol 3-phosphate; Hydrogen Ion; Isodocosanoyl-CoA; Isoheneicosanoyl-CoA; LPA(i-21:0/0:0); NAD; NADH; PA(i-21:0/a-13:0); Phosphate; TG(i-21:0/a-13:0/i-22:0); Water